Pathway: Vancomycin resistance - Turicibacter sp. KK003
KEGG pathway tuk01502
Organism: Turicibacter sp. KK003 (Prokaryotes > Bacteria > other Bacillota > Turicibacter)
The steps and any description are KEGG's general ones. This genome's genes are matched to them by orthology.
Only part of this genome's gene assignments is listed here.
Class: Human Diseases > Drug resistance: antimicrobial

## Genes
* mraY (VXM77_05405): phospho-N-acetylmuramoyl-pentapeptide-transferase [K01000; EC 2.7.8.13]
* alr (VXM77_01695): alanine racemase [K01775; EC 5.1.1.1]
* VXM77_11340: D-alanine--D-alanine ligase family protein [K01921; EC 6.3.2.4]
* murF (VXM77_11350): UDP-N-acetylmuramoyl-tripeptide--D-alanyl-D-alanine ligase [K01929; EC 6.3.2.10]
* murG (VXM77_05420): UDP-N-acetylglucosamine--N-acetylmuramyl-(pentapeptide) pyrophosphoryl-undecaprenol N-acetylglucosamine transferase [K02563; EC 2.4.1.227]
* vanR (VXM77_11170): two-component system, OmpR family, response regulator VanR [K18349]
